Diacylglycerol kinase gamma (gene DGKG, UniProt P49619, HMDBP00225, locus 3q27.2-q27.3); also called DAG kinase gamma, DGK-gamma, Diglyceride kinase gamma (part 4 of 13)

Organism: Homo sapiens

Associated metabolites:
PA(18:1(12Z)-2OH(9,10)/22:5(4Z,7Z,10Z,13Z,16Z)); PA(18:1(12Z)-2OH(9,10)/22:5(7Z,10Z,13Z,16Z,19Z)); PA(18:1(12Z)-2OH(9,10)/22:6(4Z,7Z,10Z,13Z,16Z,19Z)); PA(18:1(12Z)-2OH(9,10)/24:0); PA(18:1(12Z)-2OH(9,10)/24:1(15Z)); PA(18:1(12Z)-2OH(9,10)/2:0); PA(18:1(12Z)-2OH(9,10)/8:0); PA(18:1(12Z)-2OH(9,10)/a-13:0); PA(18:1(12Z)-2OH(9,10)/a-15:0); PA(18:1(12Z)-2OH(9,10)/a-17:0); PA(18:1(12Z)-2OH(9,10)/a-21:0); PA(18:1(12Z)-2OH(9,10)/a-25:0); PA(18:1(12Z)-2OH(9,10)/i-12:0); PA(18:1(12Z)-2OH(9,10)/i-13:0); PA(18:1(12Z)-2OH(9,10)/i-14:0); PA(18:1(12Z)-2OH(9,10)/i-15:0); PA(18:1(12Z)-2OH(9,10)/i-16:0); PA(18:1(12Z)-2OH(9,10)/i-17:0); PA(18:1(12Z)-2OH(9,10)/i-18:0); PA(18:1(12Z)-2OH(9,10)/i-19:0); PA(18:1(12Z)-2OH(9,10)/i-20:0); PA(18:1(12Z)-2OH(9,10)/i-21:0); PA(18:1(12Z)-2OH(9,10)/i-22:0); PA(18:1(12Z)-2OH(9,10)/i-24:0); PA(18:1(12Z)-2OH(9,10)/P-16:0); PA(18:1(12Z)-O(9S,10R)/10:0); PA(18:1(12Z)-O(9S,10R)/12:0); PA(18:1(12Z)-O(9S,10R)/13:0); PA(18:1(12Z)-O(9S,10R)/14:0); PA(18:1(12Z)-O(9S,10R)/14:1(9Z)); PA(18:1(12Z)-O(9S,10R)/15:0); PA(18:1(12Z)-O(9S,10R)/16:0); PA(18:1(12Z)-O(9S,10R)/16:1(9Z)); PA(18:1(12Z)-O(9S,10R)/17:0); PA(18:1(12Z)-O(9S,10R)/18:0); PA(18:1(12Z)-O(9S,10R)/18:1(11Z)); PA(18:1(12Z)-O(9S,10R)/18:1(9Z)); PA(18:1(12Z)-O(9S,10R)/18:2(9Z,11Z)); PA(18:1(12Z)-O(9S,10R)/18:2(9Z,12Z)); PA(18:1(12Z)-O(9S,10R)/18:3(6Z,9Z,12Z)); PA(18:1(12Z)-O(9S,10R)/18:3(9Z,12Z,15Z)); PA(18:1(12Z)-O(9S,10R)/18:4(6Z,9Z,12Z,15Z)); PA(18:1(12Z)-O(9S,10R)/19:0); PA(18:1(12Z)-O(9S,10R)/19:2(10Z,13Z)); PA(18:1(12Z)-O(9S,10R)/20:0); PA(18:1(12Z)-O(9S,10R)/20:1(11Z)); PA(18:1(12Z)-O(9S,10R)/20:2(11Z,14Z)); PA(18:1(12Z)-O(9S,10R)/20:3(5Z,8Z,11Z)); PA(18:1(12Z)-O(9S,10R)/20:3(8Z,11Z,14Z)); PA(18:1(12Z)-O(9S,10R)/20:4(5Z,8Z,11Z,14Z)); PA(18:1(12Z)-O(9S,10R)/20:4(8Z,11Z,14Z,17Z)); PA(18:1(12Z)-O(9S,10R)/20:5(5Z,8Z,11Z,14Z,17Z)); PA(18:1(12Z)-O(9S,10R)/21:0); PA(18:1(12Z)-O(9S,10R)/22:0); PA(18:1(12Z)-O(9S,10R)/22:1(13Z)); PA(18:1(12Z)-O(9S,10R)/22:2(13Z,16Z)); PA(18:1(12Z)-O(9S,10R)/22:4(7Z,10Z,13Z,16Z)); PA(18:1(12Z)-O(9S,10R)/22:5(4Z,7Z,10Z,13Z,16Z)); PA(18:1(12Z)-O(9S,10R)/22:5(7Z,10Z,13Z,16Z,19Z)); PA(18:1(12Z)-O(9S,10R)/22:6(4Z,7Z,10Z,13Z,16Z,19Z)); PA(18:1(12Z)-O(9S,10R)/24:0); PA(18:1(12Z)-O(9S,10R)/24:1(15Z)); PA(18:1(12Z)-O(9S,10R)/2:0); PA(18:1(12Z)-O(9S,10R)/8:0); PA(18:1(12Z)-O(9S,10R)/a-13:0); PA(18:1(12Z)-O(9S,10R)/a-15:0); PA(18:1(12Z)-O(9S,10R)/a-17:0); PA(18:1(12Z)-O(9S,10R)/a-21:0); PA(18:1(12Z)-O(9S,10R)/a-25:0); PA(18:1(12Z)-O(9S,10R)/i-12:0); PA(18:1(12Z)-O(9S,10R)/i-13:0); PA(18:1(12Z)-O(9S,10R)/i-14:0); PA(18:1(12Z)-O(9S,10R)/i-15:0); PA(18:1(12Z)-O(9S,10R)/i-16:0); PA(18:1(12Z)-O(9S,10R)/i-17:0); PA(18:1(12Z)-O(9S,10R)/i-18:0); PA(18:1(12Z)-O(9S,10R)/i-19:0); PA(18:1(12Z)-O(9S,10R)/i-20:0); PA(18:1(12Z)-O(9S,10R)/i-21:0); PA(18:1(12Z)-O(9S,10R)/i-22:0); PA(18:1(12Z)-O(9S,10R)/i-24:0); PA(18:1(12Z)-O(9S,10R)/P-16:0); PA(18:1(9Z)-O(12,13)/10:0); PA(18:1(9Z)-O(12,13)/12:0); PA(18:1(9Z)-O(12,13)/13:0); PA(18:1(9Z)-O(12,13)/14:0); PA(18:1(9Z)-O(12,13)/14:1(9Z)); PA(18:1(9Z)-O(12,13)/15:0); PA(18:1(9Z)-O(12,13)/16:0); PA(18:1(9Z)-O(12,13)/16:1(9Z)); PA(18:1(9Z)-O(12,13)/17:0); PA(18:1(9Z)-O(12,13)/18:0); PA(18:1(9Z)-O(12,13)/18:1(11Z)); PA(18:1(9Z)-O(12,13)/18:1(9Z)); PA(18:1(9Z)-O(12,13)/18:2(9Z,11Z)); PA(18:1(9Z)-O(12,13)/18:2(9Z,12Z)); PA(18:1(9Z)-O(12,13)/18:3(6Z,9Z,12Z)); PA(18:1(9Z)-O(12,13)/18:3(9Z,12Z,15Z)); PA(18:1(9Z)-O(12,13)/18:4(6Z,9Z,12Z,15Z)); PA(18:1(9Z)-O(12,13)/19:0); PA(18:1(9Z)-O(12,13)/19:2(10Z,13Z)); PA(18:1(9Z)-O(12,13)/20:0); PA(18:1(9Z)-O(12,13)/20:1(11Z)); PA(18:1(9Z)-O(12,13)/20:2(11Z,14Z)); PA(18:1(9Z)-O(12,13)/20:3(5Z,8Z,11Z)); PA(18:1(9Z)-O(12,13)/20:3(8Z,11Z,14Z)); PA(18:1(9Z)-O(12,13)/20:4(5Z,8Z,11Z,14Z)); PA(18:1(9Z)-O(12,13)/20:4(8Z,11Z,14Z,17Z)); PA(18:1(9Z)-O(12,13)/20:5(5Z,8Z,11Z,14Z,17Z)); PA(18:1(9Z)-O(12,13)/21:0); PA(18:1(9Z)-O(12,13)/22:0); PA(18:1(9Z)-O(12,13)/22:1(13Z)); PA(18:1(9Z)-O(12,13)/22:2(13Z,16Z)); PA(18:1(9Z)-O(12,13)/22:4(7Z,10Z,13Z,16Z)); PA(18:1(9Z)-O(12,13)/22:5(4Z,7Z,10Z,13Z,16Z)); PA(18:1(9Z)-O(12,13)/22:5(7Z,10Z,13Z,16Z,19Z)); PA(18:1(9Z)-O(12,13)/22:6(4Z,7Z,10Z,13Z,16Z,19Z)); PA(18:1(9Z)-O(12,13)/24:0); PA(18:1(9Z)-O(12,13)/24:1(15Z)); PA(18:1(9Z)-O(12,13)/2:0); PA(18:1(9Z)-O(12,13)/8:0); PA(18:1(9Z)-O(12,13)/a-13:0); PA(18:1(9Z)-O(12,13)/a-15:0); PA(18:1(9Z)-O(12,13)/a-17:0); PA(18:1(9Z)-O(12,13)/a-21:0); PA(18:1(9Z)-O(12,13)/a-25:0); PA(18:1(9Z)-O(12,13)/i-12:0); PA(18:1(9Z)-O(12,13)/i-13:0); PA(18:1(9Z)-O(12,13)/i-14:0); PA(18:1(9Z)-O(12,13)/i-15:0); PA(18:1(9Z)-O(12,13)/i-16:0); PA(18:1(9Z)-O(12,13)/i-17:0); PA(18:1(9Z)-O(12,13)/i-18:0); PA(18:1(9Z)-O(12,13)/i-19:0); PA(18:1(9Z)-O(12,13)/i-20:0); PA(18:1(9Z)-O(12,13)/i-21:0); PA(18:1(9Z)-O(12,13)/i-22:0); PA(18:1(9Z)-O(12,13)/i-24:0); PA(18:1(9Z)-O(12,13)/P-16:0); PA(18:1(9Z)/14:0); PA(18:1(9Z)/14:1(9Z)); PA(18:1(9Z)/15:0); PA(18:1(9Z)/16:0); PA(18:1(9Z)/16:1(9Z)); PA(18:1(9Z)/18:0); PA(18:1(9Z)/18:1(12Z)-2OH(9,10)); PA(18:1(9Z)/18:1(12Z)-O(9S,10R)); PA(18:1(9Z)/18:1(9Z)-O(12,13)); PA(18:1(9Z)/18:2(10E,12Z)+=O(9)); PA(18:1(9Z)/18:2(9Z,11E)+=O(13)); PA(18:1(9Z)/18:2(9Z,12Z)); PA(18:1(9Z)/18:3(10,12,15)-OH(9)); PA(18:1(9Z)/18:3(6Z,9Z,12Z)); PA(18:1(9Z)/18:3(9,11,15)-OH(13)); PA(18:1(9Z)/18:3(9Z,12Z,15Z)); PA(18:1(9Z)/18:4(6Z,9Z,12Z,15Z)); PA(18:1(9Z)/20:0); PA(18:1(9Z)/20:1(11Z)); PA(18:1(9Z)/20:2(11Z,14Z)); PA(18:1(9Z)/20:3(5Z,11Z,14Z)-O(8,9)); PA(18:1(9Z)/20:3(5Z,8Z,11Z)); PA(18:1(9Z)/20:3(5Z,8Z,11Z)-O(14R,15S)); PA(18:1(9Z)/20:3(5Z,8Z,14Z)-O(11S,12R)); PA(18:1(9Z)/20:3(6,8,11)-OH(5)); PA(18:1(9Z)/20:3(8Z,11Z,14Z)); PA(18:1(9Z)/20:3(8Z,11Z,14Z)-2OH(5,6)); PA(18:1(9Z)/20:3(8Z,11Z,14Z)-O(5,6)); PA(18:1(9Z)/20:4(5E,8Z,12Z,14Z)-OH(11R)); PA(18:1(9Z)/20:4(5Z,7E,11Z,14Z)-OH(9)); PA(18:1(9Z)/20:4(5Z,8Z,10E,14Z)-OH(12S)); PA(18:1(9Z)/20:4(5Z,8Z,11Z,13E)+=O(15)); PA(18:1(9Z)/20:4(5Z,8Z,11Z,13E)-OH(15S)); PA(18:1(9Z)/20:4(5Z,8Z,11Z,14Z)); PA(18:1(9Z)/20:4(5Z,8Z,11Z,14Z)-OH(16R)); PA(18:1(9Z)/20:4(5Z,8Z,11Z,14Z)-OH(17)); PA(18:1(9Z)/20:4(5Z,8Z,11Z,14Z)-OH(18R)); PA(18:1(9Z)/20:4(5Z,8Z,11Z,14Z)-OH(19S)); PA(18:1(9Z)/20:4(5Z,8Z,11Z,14Z)-OH(20)); PA(18:1(9Z)/20:4(6E,8Z,11Z,13E)-2OH(5S,15S)); PA(18:1(9Z)/20:4(6E,8Z,11Z,14Z)+=O(5)); PA(18:1(9Z)/20:4(6E,8Z,11Z,14Z)-OH(5S)); PA(18:1(9Z)/20:4(6Z,8E,10E,14Z)-2OH(5S,12R)); PA(18:1(9Z)/20:4(7E,9E,11Z,13E)-3OH(5S,6R,15S)); PA(18:1(9Z)/20:4(8Z,11Z,14Z,17Z)); PA(18:1(9Z)/20:4(8Z,11Z,14Z,17Z)-2OH(5S,6R)); PA(18:1(9Z)/20:5(5Z,8Z,10E,14Z,17Z)-OH(12)); PA(18:1(9Z)/20:5(5Z,8Z,11Z,14Z,16E)-OH(18)); PA(18:1(9Z)/20:5(5Z,8Z,11Z,14Z,16E)-OH(18R)); PA(18:1(9Z)/20:5(5Z,8Z,11Z,14Z,17Z)); PA(18:1(9Z)/20:5(6E,8Z,11Z,14Z,17Z)-OH(5)); PA(18:1(9Z)/20:5(7Z,9Z,11E,13E,17Z)-3OH(5,6,15)); PA(18:1(9Z)/22:0); PA(18:1(9Z)/22:1(13Z)); PA(18:1(9Z)/22:2(13Z,16Z)); PA(18:1(9Z)/22:4(7Z,10Z,13Z,16Z)); PA(18:1(9Z)/22:5(4Z,7Z,10Z,13Z,16Z)); PA(18:1(9Z)/22:5(4Z,7Z,10Z,13Z,19Z)-O(16,17)); PA(18:1(9Z)/22:5(7Z,10Z,13Z,16Z,19Z)); PA(18:1(9Z)/22:6(4Z,7Z,10Z,12E,16Z,19Z)-OH(14)); PA(18:1(9Z)/22:6(4Z,7Z,10Z,13E,15E,19Z)-OH(17)); PA(18:1(9Z)/22:6(4Z,7Z,10Z,13Z,16Z,19Z)); PA(18:1(9Z)/22:6(4Z,7Z,11E,13Z,15E,19Z)-2OH(10S,17)); PA(18:1(9Z)/22:6(4Z,8Z,10Z,13Z,16Z,19Z)-OH(7)); PA(18:1(9Z)/22:6(5Z,7Z,10Z,13Z,16Z,19Z)-OH(4)); PA(18:1(9Z)/22:6(5Z,8E,10Z,13Z,15E,19Z)-2OH(7S, 17S)); PA(18:1(9Z)/24:0); PA(18:1(9Z)/24:1(15Z)); PA(18:1(9Z)/5-iso PGF2VI); PA(18:1(9Z)/6 keto-PGF1alpha); PA(18:1(9Z)/LTE4); PA(18:1(9Z)/PGD1); PA(18:1(9Z)/PGD2); PA(18:1(9Z)/PGE1); PA(18:1(9Z)/PGE2); PA(18:1(9Z)/PGF1alpha); PA(18:1(9Z)/PGF2alpha); PA(18:1(9Z)/PGJ2); PA(18:1(9Z)/TXB2); PA(18:2(10E,12Z)+=O(9)/10:0); PA(18:2(10E,12Z)+=O(9)/12:0); PA(18:2(10E,12Z)+=O(9)/13:0); PA(18:2(10E,12Z)+=O(9)/14:0); PA(18:2(10E,12Z)+=O(9)/14:1(9Z)); PA(18:2(10E,12Z)+=O(9)/15:0); PA(18:2(10E,12Z)+=O(9)/16:0); PA(18:2(10E,12Z)+=O(9)/16:1(9Z)); PA(18:2(10E,12Z)+=O(9)/17:0); PA(18:2(10E,12Z)+=O(9)/18:0); PA(18:2(10E,12Z)+=O(9)/18:1(11Z)); PA(18:2(10E,12Z)+=O(9)/18:1(9Z)); PA(18:2(10E,12Z)+=O(9)/18:2(9Z,11Z)); PA(18:2(10E,12Z)+=O(9)/18:2(9Z,12Z)); PA(18:2(10E,12Z)+=O(9)/18:3(6Z,9Z,12Z)); PA(18:2(10E,12Z)+=O(9)/18:3(9Z,12Z,15Z)); PA(18:2(10E,12Z)+=O(9)/18:4(6Z,9Z,12Z,15Z)); PA(18:2(10E,12Z)+=O(9)/19:0); PA(18:2(10E,12Z)+=O(9)/19:2(10Z,13Z)); PA(18:2(10E,12Z)+=O(9)/20:0); PA(18:2(10E,12Z)+=O(9)/20:1(11Z)); PA(18:2(10E,12Z)+=O(9)/20:2(11Z,14Z)); PA(18:2(10E,12Z)+=O(9)/20:3(5Z,8Z,11Z)); PA(18:2(10E,12Z)+=O(9)/20:3(8Z,11Z,14Z)); PA(18:2(10E,12Z)+=O(9)/20:4(5Z,8Z,11Z,14Z)); PA(18:2(10E,12Z)+=O(9)/20:4(8Z,11Z,14Z,17Z)); PA(18:2(10E,12Z)+=O(9)/20:5(5Z,8Z,11Z,14Z,17Z)); PA(18:2(10E,12Z)+=O(9)/21:0); PA(18:2(10E,12Z)+=O(9)/22:0); PA(18:2(10E,12Z)+=O(9)/22:1(13Z)); PA(18:2(10E,12Z)+=O(9)/22:2(13Z,16Z)); PA(18:2(10E,12Z)+=O(9)/22:4(7Z,10Z,13Z,16Z)); PA(18:2(10E,12Z)+=O(9)/22:5(4Z,7Z,10Z,13Z,16Z)); PA(18:2(10E,12Z)+=O(9)/22:5(7Z,10Z,13Z,16Z,19Z)); PA(18:2(10E,12Z)+=O(9)/22:6(4Z,7Z,10Z,13Z,16Z,19Z)); PA(18:2(10E,12Z)+=O(9)/24:0); PA(18:2(10E,12Z)+=O(9)/24:1(15Z)); PA(18:2(10E,12Z)+=O(9)/2:0); PA(18:2(10E,12Z)+=O(9)/8:0); PA(18:2(10E,12Z)+=O(9)/a-13:0); PA(18:2(10E,12Z)+=O(9)/a-15:0); PA(18:2(10E,12Z)+=O(9)/a-17:0); PA(18:2(10E,12Z)+=O(9)/a-21:0); PA(18:2(10E,12Z)+=O(9)/a-25:0); PA(18:2(10E,12Z)+=O(9)/i-12:0); PA(18:2(10E,12Z)+=O(9)/i-13:0); PA(18:2(10E,12Z)+=O(9)/i-14:0); PA(18:2(10E,12Z)+=O(9)/i-15:0); PA(18:2(10E,12Z)+=O(9)/i-16:0); PA(18:2(10E,12Z)+=O(9)/i-17:0); PA(18:2(10E,12Z)+=O(9)/i-18:0); PA(18:2(10E,12Z)+=O(9)/i-19:0); PA(18:2(10E,12Z)+=O(9)/i-20:0); PA(18:2(10E,12Z)+=O(9)/i-21:0); PA(18:2(10E,12Z)+=O(9)/i-22:0); PA(18:2(10E,12Z)+=O(9)/i-24:0); PA(18:2(10E,12Z)+=O(9)/P-16:0); PA(18:2(9Z,11E)+=O(13)/10:0); PA(18:2(9Z,11E)+=O(13)/12:0); PA(18:2(9Z,11E)+=O(13)/13:0); PA(18:2(9Z,11E)+=O(13)/14:0); PA(18:2(9Z,11E)+=O(13)/14:1(9Z)); PA(18:2(9Z,11E)+=O(13)/15:0); PA(18:2(9Z,11E)+=O(13)/16:0); PA(18:2(9Z,11E)+=O(13)/16:1(9Z)); PA(18:2(9Z,11E)+=O(13)/17:0); PA(18:2(9Z,11E)+=O(13)/18:0); PA(18:2(9Z,11E)+=O(13)/18:1(11Z)); PA(18:2(9Z,11E)+=O(13)/18:1(9Z)); PA(18:2(9Z,11E)+=O(13)/18:2(9Z,11Z)); PA(18:2(9Z,11E)+=O(13)/18:2(9Z,12Z)); PA(18:2(9Z,11E)+=O(13)/18:3(6Z,9Z,12Z)); PA(18:2(9Z,11E)+=O(13)/18:3(9Z,12Z,15Z)); PA(18:2(9Z,11E)+=O(13)/18:4(6Z,9Z,12Z,15Z)); PA(18:2(9Z,11E)+=O(13)/19:0); PA(18:2(9Z,11E)+=O(13)/19:2(10Z,13Z)); PA(18:2(9Z,11E)+=O(13)/20:0); PA(18:2(9Z,11E)+=O(13)/20:1(11Z)); PA(18:2(9Z,11E)+=O(13)/20:2(11Z,14Z)); PA(18:2(9Z,11E)+=O(13)/20:3(5Z,8Z,11Z)); PA(18:2(9Z,11E)+=O(13)/20:3(8Z,11Z,14Z)); PA(18:2(9Z,11E)+=O(13)/20:4(5Z,8Z,11Z,14Z)); PA(18:2(9Z,11E)+=O(13)/20:4(8Z,11Z,14Z,17Z)); PA(18:2(9Z,11E)+=O(13)/20:5(5Z,8Z,11Z,14Z,17Z)); PA(18:2(9Z,11E)+=O(13)/21:0); PA(18:2(9Z,11E)+=O(13)/22:0); PA(18:2(9Z,11E)+=O(13)/22:1(13Z)); PA(18:2(9Z,11E)+=O(13)/22:2(13Z,16Z)); PA(18:2(9Z,11E)+=O(13)/22:4(7Z,10Z,13Z,16Z)); PA(18:2(9Z,11E)+=O(13)/22:5(4Z,7Z,10Z,13Z,16Z)); PA(18:2(9Z,11E)+=O(13)/22:5(7Z,10Z,13Z,16Z,19Z)); PA(18:2(9Z,11E)+=O(13)/22:6(4Z,7Z,10Z,13Z,16Z,19Z)); PA(18:2(9Z,11E)+=O(13)/24:0); PA(18:2(9Z,11E)+=O(13)/24:1(15Z)); PA(18:2(9Z,11E)+=O(13)/2:0); PA(18:2(9Z,11E)+=O(13)/8:0); PA(18:2(9Z,11E)+=O(13)/a-13:0); PA(18:2(9Z,11E)+=O(13)/a-15:0); PA(18:2(9Z,11E)+=O(13)/a-17:0); PA(18:2(9Z,11E)+=O(13)/a-21:0); PA(18:2(9Z,11E)+=O(13)/a-25:0); PA(18:2(9Z,11E)+=O(13)/i-12:0); PA(18:2(9Z,11E)+=O(13)/i-13:0); PA(18:2(9Z,11E)+=O(13)/i-14:0); PA(18:2(9Z,11E)+=O(13)/i-15:0); PA(18:2(9Z,11E)+=O(13)/i-16:0); PA(18:2(9Z,11E)+=O(13)/i-17:0); PA(18:2(9Z,11E)+=O(13)/i-18:0); PA(18:2(9Z,11E)+=O(13)/i-19:0); PA(18:2(9Z,11E)+=O(13)/i-20:0); PA(18:2(9Z,11E)+=O(13)/i-21:0); PA(18:2(9Z,11E)+=O(13)/i-22:0); PA(18:2(9Z,11E)+=O(13)/i-24:0); PA(18:2(9Z,11E)+=O(13)/P-16:0); PA(18:2(9Z,11Z)/18:1(12Z)-2OH(9,10)); PA(18:2(9Z,11Z)/18:1(12Z)-O(9S,10R)); PA(18:2(9Z,11Z)/18:1(9Z)-O(12,13)); PA(18:2(9Z,11Z)/18:2(10E,12Z)+=O(9)); PA(18:2(9Z,11Z)/18:2(9Z,11E)+=O(13)); PA(18:2(9Z,11Z)/18:3(10,12,15)-OH(9)); PA(18:2(9Z,11Z)/18:3(9,11,15)-OH(13)); PA(18:2(9Z,11Z)/20:3(5Z,11Z,14Z)-O(8,9)); PA(18:2(9Z,11Z)/20:3(5Z,8Z,11Z)-O(14R,15S)); PA(18:2(9Z,11Z)/20:3(5Z,8Z,14Z)-O(11S,12R)); PA(18:2(9Z,11Z)/20:3(6,8,11)-OH(5)); PA(18:2(9Z,11Z)/20:3(8Z,11Z,14Z)-2OH(5,6)); PA(18:2(9Z,11Z)/20:3(8Z,11Z,14Z)-O(5,6)); PA(18:2(9Z,11Z)/20:4(5E,8Z,12Z,14Z)-OH(11R)); PA(18:2(9Z,11Z)/20:4(5Z,7E,11Z,14Z)-OH(9)); PA(18:2(9Z,11Z)/20:4(5Z,8Z,10E,14Z)-OH(12S)); PA(18:2(9Z,11Z)/20:4(5Z,8Z,11Z,13E)+=O(15)); PA(18:2(9Z,11Z)/20:4(5Z,8Z,11Z,13E)-OH(15S)); PA(18:2(9Z,11Z)/20:4(5Z,8Z,11Z,14Z)-OH(16R)); PA(18:2(9Z,11Z)/20:4(5Z,8Z,11Z,14Z)-OH(17)); PA(18:2(9Z,11Z)/20:4(5Z,8Z,11Z,14Z)-OH(18R)); PA(18:2(9Z,11Z)/20:4(5Z,8Z,11Z,14Z)-OH(19S)); PA(18:2(9Z,11Z)/20:4(5Z,8Z,11Z,14Z)-OH(20)); PA(18:2(9Z,11Z)/20:4(6E,8Z,11Z,13E)-2OH(5S,15S)); PA(18:2(9Z,11Z)/20:4(6E,8Z,11Z,14Z)+=O(5)); PA(18:2(9Z,11Z)/20:4(6E,8Z,11Z,14Z)-OH(5S)); PA(18:2(9Z,11Z)/20:4(6Z,8E,10E,14Z)-2OH(5S,12R)); PA(18:2(9Z,11Z)/20:4(7E,9E,11Z,13E)-3OH(5S,6R,15S)); PA(18:2(9Z,11Z)/20:4(8Z,11Z,14Z,17Z)-2OH(5S,6R)); PA(18:2(9Z,11Z)/20:5(5Z,8Z,10E,14Z,17Z)-OH(12)); PA(18:2(9Z,11Z)/20:5(5Z,8Z,11Z,14Z,16E)-OH(18)); PA(18:2(9Z,11Z)/20:5(5Z,8Z,11Z,14Z,16E)-OH(18R)); PA(18:2(9Z,11Z)/20:5(6E,8Z,11Z,14Z,17Z)-OH(5)); PA(18:2(9Z,11Z)/20:5(7Z,9Z,11E,13E,17Z)-3OH(5,6,15)); PA(18:2(9Z,11Z)/22:5(4Z,7Z,10Z,13Z,19Z)-O(16,17)); PA(18:2(9Z,11Z)/22:6(4Z,7Z,10Z,12E,16Z,19Z)-OH(14)); PA(18:2(9Z,11Z)/22:6(4Z,7Z,10Z,13E,15E,19Z)-OH(17)); PA(18:2(9Z,11Z)/22:6(4Z,7Z,11E,13Z,15E,19Z)-2OH(10S,17)); PA(18:2(9Z,11Z)/22:6(4Z,8Z,10Z,13Z,16Z,19Z)-OH(7)); PA(18:2(9Z,11Z)/22:6(5Z,7Z,10Z,13Z,16Z,19Z)-OH(4)); PA(18:2(9Z,11Z)/22:6(5Z,8E,10Z,13Z,15E,19Z)-2OH(7S, 17S)); PA(18:2(9Z,11Z)/5-iso PGF2VI); PA(18:2(9Z,11Z)/6 keto-PGF1alpha); PA(18:2(9Z,11Z)/LTE4); PA(18:2(9Z,11Z)/PGD1); PA(18:2(9Z,11Z)/PGD2); PA(18:2(9Z,11Z)/PGE1); PA(18:2(9Z,11Z)/PGE2); PA(18:2(9Z,11Z)/PGF1alpha); PA(18:2(9Z,11Z)/PGF2alpha); PA(18:2(9Z,11Z)/PGJ2); PA(18:2(9Z,11Z)/TXB2); PA(18:2(9Z,12Z)/14:0); PA(18:2(9Z,12Z)/14:1(9Z)); PA(18:2(9Z,12Z)/15:0); PA(18:2(9Z,12Z)/16:0); PA(18:2(9Z,12Z)/16:1(9Z)); PA(18:2(9Z,12Z)/18:0); PA(18:2(9Z,12Z)/18:1(11Z)); PA(18:2(9Z,12Z)/18:1(12Z)-2OH(9,10)); PA(18:2(9Z,12Z)/18:1(12Z)-O(9S,10R)); PA(18:2(9Z,12Z)/18:1(9Z)); PA(18:2(9Z,12Z)/18:1(9Z)-O(12,13)); PA(18:2(9Z,12Z)/18:2(10E,12Z)+=O(9)); PA(18:2(9Z,12Z)/18:2(9Z,11E)+=O(13)); PA(18:2(9Z,12Z)/18:2(9Z,12Z)); PA(18:2(9Z,12Z)/18:3(10,12,15)-OH(9)); PA(18:2(9Z,12Z)/18:3(6Z,9Z,12Z)); PA(18:2(9Z,12Z)/18:3(9,11,15)-OH(13)); PA(18:2(9Z,12Z)/18:3(9Z,12Z,15Z)); PA(18:2(9Z,12Z)/18:4(6Z,9Z,12Z,15Z)); PA(18:2(9Z,12Z)/20:0); PA(18:2(9Z,12Z)/20:1(11Z)); PA(18:2(9Z,12Z)/20:2(11Z,14Z)); PA(18:2(9Z,12Z)/20:3(5Z,11Z,14Z)-O(8,9)); PA(18:2(9Z,12Z)/20:3(5Z,8Z,11Z)); PA(18:2(9Z,12Z)/20:3(5Z,8Z,11Z)-O(14R,15S)); PA(18:2(9Z,12Z)/20:3(5Z,8Z,14Z)-O(11S,12R)); PA(18:2(9Z,12Z)/20:3(6,8,11)-OH(5)); PA(18:2(9Z,12Z)/20:3(8Z,11Z,14Z)); PA(18:2(9Z,12Z)/20:3(8Z,11Z,14Z)-2OH(5,6)); PA(18:2(9Z,12Z)/20:3(8Z,11Z,14Z)-O(5,6)); PA(18:2(9Z,12Z)/20:4(5E,8Z,12Z,14Z)-OH(11R)); PA(18:2(9Z,12Z)/20:4(5Z,7E,11Z,14Z)-OH(9)); PA(18:2(9Z,12Z)/20:4(5Z,8Z,10E,14Z)-OH(12S)); PA(18:2(9Z,12Z)/20:4(5Z,8Z,11Z,13E)+=O(15)); PA(18:2(9Z,12Z)/20:4(5Z,8Z,11Z,13E)-OH(15S)); PA(18:2(9Z,12Z)/20:4(5Z,8Z,11Z,14Z)); PA(18:2(9Z,12Z)/20:4(5Z,8Z,11Z,14Z)-OH(16R)); PA(18:2(9Z,12Z)/20:4(5Z,8Z,11Z,14Z)-OH(17)); PA(18:2(9Z,12Z)/20:4(5Z,8Z,11Z,14Z)-OH(18R)); PA(18:2(9Z,12Z)/20:4(5Z,8Z,11Z,14Z)-OH(19S)); PA(18:2(9Z,12Z)/20:4(5Z,8Z,11Z,14Z)-OH(20)); PA(18:2(9Z,12Z)/20:4(6E,8Z,11Z,13E)-2OH(5S,15S)); PA(18:2(9Z,12Z)/20:4(6E,8Z,11Z,14Z)+=O(5)); PA(18:2(9Z,12Z)/20:4(6E,8Z,11Z,14Z)-OH(5S)); PA(18:2(9Z,12Z)/20:4(6Z,8E,10E,14Z)-2OH(5S,12R)); PA(18:2(9Z,12Z)/20:4(7E,9E,11Z,13E)-3OH(5S,6R,15S)); PA(18:2(9Z,12Z)/20:4(8Z,11Z,14Z,17Z)); PA(18:2(9Z,12Z)/20:4(8Z,11Z,14Z,17Z)-2OH(5S,6R)); PA(18:2(9Z,12Z)/20:5(5Z,8Z,10E,14Z,17Z)-OH(12)); PA(18:2(9Z,12Z)/20:5(5Z,8Z,11Z,14Z,16E)-OH(18)); PA(18:2(9Z,12Z)/20:5(5Z,8Z,11Z,14Z,16E)-OH(18R)); PA(18:2(9Z,12Z)/20:5(5Z,8Z,11Z,14Z,17Z)); PA(18:2(9Z,12Z)/20:5(6E,8Z,11Z,14Z,17Z)-OH(5)); PA(18:2(9Z,12Z)/20:5(7Z,9Z,11E,13E,17Z)-3OH(5,6,15)); PA(18:2(9Z,12Z)/22:0); PA(18:2(9Z,12Z)/22:1(13Z)); PA(18:2(9Z,12Z)/22:2(13Z,16Z)); PA(18:2(9Z,12Z)/22:4(7Z,10Z,13Z,16Z)); PA(18:2(9Z,12Z)/22:5(4Z,7Z,10Z,13Z,16Z)); PA(18:2(9Z,12Z)/22:5(4Z,7Z,10Z,13Z,19Z)-O(16,17)); PA(18:2(9Z,12Z)/22:5(7Z,10Z,13Z,16Z,19Z)); PA(18:2(9Z,12Z)/22:6(4Z,7Z,10Z,12E,16Z,19Z)-OH(14)); PA(18:2(9Z,12Z)/22:6(4Z,7Z,10Z,13E,15E,19Z)-OH(17)); PA(18:2(9Z,12Z)/22:6(4Z,7Z,10Z,13Z,16Z,19Z)); PA(18:2(9Z,12Z)/22:6(4Z,7Z,11E,13Z,15E,19Z)-2OH(10S,17)); PA(18:2(9Z,12Z)/22:6(4Z,8Z,10Z,13Z,16Z,19Z)-OH(7)); PA(18:2(9Z,12Z)/22:6(5Z,7Z,10Z,13Z,16Z,19Z)-OH(4)); PA(18:2(9Z,12Z)/22:6(5Z,8E,10Z,13Z,15E,19Z)-2OH(7S, 17S)); PA(18:2(9Z,12Z)/24:0); PA(18:2(9Z,12Z)/24:1(15Z)); PA(18:2(9Z,12Z)/5-iso PGF2VI); PA(18:2(9Z,12Z)/6 keto-PGF1alpha); PA(18:2(9Z,12Z)/LTE4); PA(18:2(9Z,12Z)/PGD1); PA(18:2(9Z,12Z)/PGD2); PA(18:2(9Z,12Z)/PGE1); PA(18:2(9Z,12Z)/PGE2); PA(18:2(9Z,12Z)/PGF1alpha); PA(18:2(9Z,12Z)/PGF2alpha); PA(18:2(9Z,12Z)/PGJ2); PA(18:2(9Z,12Z)/TXB2); PA(18:3(10,12,15)-OH(9)/10:0); PA(18:3(10,12,15)-OH(9)/12:0); PA(18:3(10,12,15)-OH(9)/13:0); PA(18:3(10,12,15)-OH(9)/14:0); PA(18:3(10,12,15)-OH(9)/14:1(9Z)); PA(18:3(10,12,15)-OH(9)/15:0); PA(18:3(10,12,15)-OH(9)/16:0); PA(18:3(10,12,15)-OH(9)/16:1(9Z)); PA(18:3(10,12,15)-OH(9)/17:0); PA(18:3(10,12,15)-OH(9)/18:0); PA(18:3(10,12,15)-OH(9)/18:1(11Z)); PA(18:3(10,12,15)-OH(9)/18:1(9Z)); PA(18:3(10,12,15)-OH(9)/18:2(9Z,11Z)); PA(18:3(10,12,15)-OH(9)/18:2(9Z,12Z)); PA(18:3(10,12,15)-OH(9)/18:3(6Z,9Z,12Z)); PA(18:3(10,12,15)-OH(9)/18:3(9Z,12Z,15Z)); PA(18:3(10,12,15)-OH(9)/18:4(6Z,9Z,12Z,15Z)); PA(18:3(10,12,15)-OH(9)/19:0); PA(18:3(10,12,15)-OH(9)/19:2(10Z,13Z)); PA(18:3(10,12,15)-OH(9)/20:0); PA(18:3(10,12,15)-OH(9)/20:1(11Z)); PA(18:3(10,12,15)-OH(9)/20:2(11Z,14Z)); PA(18:3(10,12,15)-OH(9)/20:3(5Z,8Z,11Z)); PA(18:3(10,12,15)-OH(9)/20:3(8Z,11Z,14Z)); PA(18:3(10,12,15)-OH(9)/20:4(5Z,8Z,11Z,14Z)); PA(18:3(10,12,15)-OH(9)/20:4(8Z,11Z,14Z,17Z)); PA(18:3(10,12,15)-OH(9)/20:5(5Z,8Z,11Z,14Z,17Z)); PA(18:3(10,12,15)-OH(9)/21:0); PA(18:3(10,12,15)-OH(9)/22:0); PA(18:3(10,12,15)-OH(9)/22:1(13Z)); PA(18:3(10,12,15)-OH(9)/22:2(13Z,16Z)); PA(18:3(10,12,15)-OH(9)/22:4(7Z,10Z,13Z,16Z)); PA(18:3(10,12,15)-OH(9)/22:5(4Z,7Z,10Z,13Z,16Z)); PA(18:3(10,12,15)-OH(9)/22:5(7Z,10Z,13Z,16Z,19Z)); PA(18:3(10,12,15)-OH(9)/22:6(4Z,7Z,10Z,13Z,16Z,19Z)); PA(18:3(10,12,15)-OH(9)/24:0); PA(18:3(10,12,15)-OH(9)/24:1(15Z)); PA(18:3(10,12,15)-OH(9)/2:0); PA(18:3(10,12,15)-OH(9)/8:0); PA(18:3(10,12,15)-OH(9)/a-13:0); PA(18:3(10,12,15)-OH(9)/a-15:0); PA(18:3(10,12,15)-OH(9)/a-17:0); PA(18:3(10,12,15)-OH(9)/a-21:0); PA(18:3(10,12,15)-OH(9)/a-25:0); PA(18:3(10,12,15)-OH(9)/i-12:0); PA(18:3(10,12,15)-OH(9)/i-13:0); PA(18:3(10,12,15)-OH(9)/i-14:0); PA(18:3(10,12,15)-OH(9)/i-15:0); PA(18:3(10,12,15)-OH(9)/i-16:0); PA(18:3(10,12,15)-OH(9)/i-17:0); PA(18:3(10,12,15)-OH(9)/i-18:0); PA(18:3(10,12,15)-OH(9)/i-19:0); PA(18:3(10,12,15)-OH(9)/i-20:0); PA(18:3(10,12,15)-OH(9)/i-21:0); PA(18:3(10,12,15)-OH(9)/i-22:0); PA(18:3(10,12,15)-OH(9)/i-24:0); PA(18:3(10,12,15)-OH(9)/P-16:0); PA(18:3(6Z,9Z,12Z)/14:0); PA(18:3(6Z,9Z,12Z)/14:1(9Z)); PA(18:3(6Z,9Z,12Z)/15:0); PA(18:3(6Z,9Z,12Z)/16:0); PA(18:3(6Z,9Z,12Z)/16:1(9Z)); PA(18:3(6Z,9Z,12Z)/18:0); PA(18:3(6Z,9Z,12Z)/18:1(11Z)); PA(18:3(6Z,9Z,12Z)/18:1(12Z)-2OH(9,10)); PA(18:3(6Z,9Z,12Z)/18:1(12Z)-O(9S,10R)); PA(18:3(6Z,9Z,12Z)/18:1(9Z)); PA(18:3(6Z,9Z,12Z)/18:1(9Z)-O(12,13)); PA(18:3(6Z,9Z,12Z)/18:2(10E,12Z)+=O(9)); PA(18:3(6Z,9Z,12Z)/18:2(9Z,11E)+=O(13)); PA(18:3(6Z,9Z,12Z)/18:2(9Z,12Z)); PA(18:3(6Z,9Z,12Z)/18:3(10,12,15)-OH(9)); PA(18:3(6Z,9Z,12Z)/18:3(6Z,9Z,12Z)); PA(18:3(6Z,9Z,12Z)/18:3(9Z,12Z,15Z)); PA(18:3(6Z,9Z,12Z)/18:4(6Z,9Z,12Z,15Z)); PA(18:3(6Z,9Z,12Z)/20:0); PA(18:3(6Z,9Z,12Z)/20:1(11Z)); PA(18:3(6Z,9Z,12Z)/20:2(11Z,14Z)); PA(18:3(6Z,9Z,12Z)/20:3(5Z,11Z,14Z)-O(8,9)); PA(18:3(6Z,9Z,12Z)/20:3(5Z,8Z,11Z)); PA(18:3(6Z,9Z,12Z)/20:3(5Z,8Z,11Z)-O(14R,15S)); PA(18:3(6Z,9Z,12Z)/20:3(5Z,8Z,14Z)-O(11S,12R)); PA(18:3(6Z,9Z,12Z)/20:3(6,8,11)-OH(5)); PA(18:3(6Z,9Z,12Z)/20:3(8Z,11Z,14Z)); PA(18:3(6Z,9Z,12Z)/20:3(8Z,11Z,14Z)-2OH(5,6)); PA(18:3(6Z,9Z,12Z)/20:3(8Z,11Z,14Z)-O(5,6)); PA(18:3(6Z,9Z,12Z)/20:4(5E,8Z,12Z,14Z)-OH(11R)); PA(18:3(6Z,9Z,12Z)/20:4(5Z,7E,11Z,14Z)-OH(9)); PA(18:3(6Z,9Z,12Z)/20:4(5Z,8Z,10E,14Z)-OH(12S)); PA(18:3(6Z,9Z,12Z)/20:4(5Z,8Z,11Z,13E)+=O(15)); PA(18:3(6Z,9Z,12Z)/20:4(5Z,8Z,11Z,13E)-OH(15S)); PA(18:3(6Z,9Z,12Z)/20:4(5Z,8Z,11Z,14Z)); PA(18:3(6Z,9Z,12Z)/20:4(5Z,8Z,11Z,14Z)-OH(16R)); PA(18:3(6Z,9Z,12Z)/20:4(5Z,8Z,11Z,14Z)-OH(17)); PA(18:3(6Z,9Z,12Z)/20:4(5Z,8Z,11Z,14Z)-OH(18R)); PA(18:3(6Z,9Z,12Z)/20:4(5Z,8Z,11Z,14Z)-OH(19S)); PA(18:3(6Z,9Z,12Z)/20:4(5Z,8Z,11Z,14Z)-OH(20)); PA(18:3(6Z,9Z,12Z)/20:4(6E,8Z,11Z,13E)-2OH(5S,15S)); PA(18:3(6Z,9Z,12Z)/20:4(6E,8Z,11Z,14Z)+=O(5)); PA(18:3(6Z,9Z,12Z)/20:4(6E,8Z,11Z,14Z)-OH(5S)); PA(18:3(6Z,9Z,12Z)/20:4(6Z,8E,10E,14Z)-2OH(5S,12R)); PA(18:3(6Z,9Z,12Z)/20:4(7E,9E,11Z,13E)-3OH(5S,6R,15S)); PA(18:3(6Z,9Z,12Z)/20:4(8Z,11Z,14Z,17Z)); PA(18:3(6Z,9Z,12Z)/20:4(8Z,11Z,14Z,17Z)-2OH(5S,6R)); PA(18:3(6Z,9Z,12Z)/20:5(5Z,8Z,10E,14Z,17Z)-OH(12)); PA(18:3(6Z,9Z,12Z)/20:5(5Z,8Z,11Z,14Z,16E)-OH(18)); PA(18:3(6Z,9Z,12Z)/20:5(5Z,8Z,11Z,14Z,16E)-OH(18R)); PA(18:3(6Z,9Z,12Z)/20:5(5Z,8Z,11Z,14Z,17Z)); PA(18:3(6Z,9Z,12Z)/20:5(6E,8Z,11Z,14Z,17Z)-OH(5)); PA(18:3(6Z,9Z,12Z)/20:5(7Z,9Z,11E,13E,17Z)-3OH(5,6,15)); PA(18:3(6Z,9Z,12Z)/22:0); PA(18:3(6Z,9Z,12Z)/22:1(13Z)); PA(18:3(6Z,9Z,12Z)/22:2(13Z,16Z)); PA(18:3(6Z,9Z,12Z)/22:4(7Z,10Z,13Z,16Z)); PA(18:3(6Z,9Z,12Z)/22:5(4Z,7Z,10Z,13Z,16Z)); PA(18:3(6Z,9Z,12Z)/22:5(4Z,7Z,10Z,13Z,19Z)-O(16,17)); PA(18:3(6Z,9Z,12Z)/22:5(7Z,10Z,13Z,16Z,19Z)); PA(18:3(6Z,9Z,12Z)/22:6(4Z,7Z,10Z,12E,16Z,19Z)-OH(14)); PA(18:3(6Z,9Z,12Z)/22:6(4Z,7Z,10Z,13E,15E,19Z)-OH(17)); PA(18:3(6Z,9Z,12Z)/22:6(4Z,7Z,10Z,13Z,16Z,19Z)); PA(18:3(6Z,9Z,12Z)/22:6(4Z,7Z,11E,13Z,15E,19Z)-2OH(10S,17)); PA(18:3(6Z,9Z,12Z)/22:6(4Z,8Z,10Z,13Z,16Z,19Z)-OH(7)); PA(18:3(6Z,9Z,12Z)/22:6(5Z,7Z,10Z,13Z,16Z,19Z)-OH(4)); PA(18:3(6Z,9Z,12Z)/22:6(5Z,8E,10Z,13Z,15E,19Z)-2OH(7S, 17S)); PA(18:3(6Z,9Z,12Z)/24:0); PA(18:3(6Z,9Z,12Z)/24:1(15Z)); PA(18:3(6Z,9Z,12Z)/5-iso PGF2VI); PA(18:3(6Z,9Z,12Z)/6 keto-PGF1alpha); PA(18:3(6Z,9Z,12Z)/LTE4); PA(18:3(6Z,9Z,12Z)/PGD1); PA(18:3(6Z,9Z,12Z)/PGD2); PA(18:3(6Z,9Z,12Z)/PGE1); PA(18:3(6Z,9Z,12Z)/PGE2); PA(18:3(6Z,9Z,12Z)/PGF1alpha); PA(18:3(6Z,9Z,12Z)/PGF2alpha); PA(18:3(6Z,9Z,12Z)/PGJ2); PA(18:3(6Z,9Z,12Z)/TXB2); PA(18:3(9,11,15)-OH(13)/10:0); PA(18:3(9,11,15)-OH(13)/12:0); PA(18:3(9,11,15)-OH(13)/13:0); PA(18:3(9,11,15)-OH(13)/14:0); PA(18:3(9,11,15)-OH(13)/14:1(9Z)); PA(18:3(9,11,15)-OH(13)/15:0); PA(18:3(9,11,15)-OH(13)/16:0); PA(18:3(9,11,15)-OH(13)/16:1(9Z)); PA(18:3(9,11,15)-OH(13)/17:0); PA(18:3(9,11,15)-OH(13)/18:0); PA(18:3(9,11,15)-OH(13)/18:1(11Z)); PA(18:3(9,11,15)-OH(13)/18:1(9Z)); PA(18:3(9,11,15)-OH(13)/18:2(9Z,11Z)); PA(18:3(9,11,15)-OH(13)/18:2(9Z,12Z)); PA(18:3(9,11,15)-OH(13)/18:3(6Z,9Z,12Z)); PA(18:3(9,11,15)-OH(13)/18:3(9Z,12Z,15Z)); PA(18:3(9,11,15)-OH(13)/18:4(6Z,9Z,12Z,15Z)); PA(18:3(9,11,15)-OH(13)/19:0); PA(18:3(9,11,15)-OH(13)/19:2(10Z,13Z)); PA(18:3(9,11,15)-OH(13)/20:0); PA(18:3(9,11,15)-OH(13)/20:1(11Z)); PA(18:3(9,11,15)-OH(13)/20:2(11Z,14Z)); PA(18:3(9,11,15)-OH(13)/20:3(5Z,8Z,11Z)); PA(18:3(9,11,15)-OH(13)/20:3(8Z,11Z,14Z)); PA(18:3(9,11,15)-OH(13)/20:4(5Z,8Z,11Z,14Z)); PA(18:3(9,11,15)-OH(13)/20:4(8Z,11Z,14Z,17Z)); PA(18:3(9,11,15)-OH(13)/20:5(5Z,8Z,11Z,14Z,17Z)); PA(18:3(9,11,15)-OH(13)/21:0); PA(18:3(9,11,15)-OH(13)/22:0); PA(18:3(9,11,15)-OH(13)/22:1(13Z)); PA(18:3(9,11,15)-OH(13)/22:2(13Z,16Z)); PA(18:3(9,11,15)-OH(13)/22:4(7Z,10Z,13Z,16Z)); PA(18:3(9,11,15)-OH(13)/22:5(4Z,7Z,10Z,13Z,16Z)); PA(18:3(9,11,15)-OH(13)/22:5(7Z,10Z,13Z,16Z,19Z)); PA(18:3(9,11,15)-OH(13)/22:6(4Z,7Z,10Z,13Z,16Z,19Z)); PA(18:3(9,11,15)-OH(13)/24:0); PA(18:3(9,11,15)-OH(13)/24:1(15Z)); PA(18:3(9,11,15)-OH(13)/2:0)